2702.519 (emmamglass/bacterialvaginosis_interactions): Phenylalanine, tyrosine and tryptophan biosynthesis
Organism: Gardnerella vaginalis
14 reactions and 16 genes.
The model file names no subsystems; reactions are grouped by the subsystem or pathway that their identifiers have in BiGG, VMH, KEGG or MetaCyc, so a group may be only a fragment of its pathway.
The model names genes by KEGG entries, such as ptp:RCA23_c30470. These are probably homologs, not this organism's own genes.

1. Shikimate 5-Dehydrogenase, EC 1.1.1.25, 1.1.1.282
   Shikimate + NADP <=> 3-Dehydroshikimate + NADPH + H+  (cytosol)
   Genes: ptp:RCA23_c30470 or gvg:HMPREF0421_20764

2. 3-DEHYDROQUINATE-DEHYDRATASE-RXN, EC 4.2.1.10
   5-Dehydroquinate <=> H2O + 3-Dehydroshikimate  (cytosol)
   Genes: gvh:HMPREF9231_0451

3. L-Arogenate hydro-lyase (decarboxylating), EC 4.2.1.51, 4.2.1.91
   Pretyrosine + H+ => H2O + CO2 + L-Phenylalanine  (cytosol)
   Genes: bbay:A4V04_08065 or exm:U719_06275 or vbr:A6E01_16510 or gvh:HMPREF9231_0415 or vow:A9237_17550

4. ATP:shikimate 3-phosphotransferase, EC 2.7.1.71
   ATP + Shikimate <=> 3-phosphoshikimate + ADP + H+  (cytosol)
   Genes: gvg:HMPREF0421_21086

5. 3-Phosphoshikimate 1-Carboxyvinyltransferase, EC 2.5.1.19
   Phosphoenolpyruvate + 3-phosphoshikimate => 5-O--1-Carboxyvinyl-3-phosphoshikimate + Phosphate  (cytosol)
   Genes: gvg:HMPREF0421_20573

6. Chorismate Synthase, EC 4.2.3.5
   5-O--1-Carboxyvinyl-3-phosphoshikimate => Phosphate + Chorismate  (cytosol)
   Genes: gvh:HMPREF9231_0449

7. Chorismate Mutase, EC 5.4.99.5
   Chorismate => Prephenate  (cytosol)
   Genes: gvh:HMPREF9231_0415 or gvh:HMPREF9231_1339

8. Prephenate Dehydratase, EC 4.2.1.51, 4.2.1.91
   Prephenate + H+ => H2O + CO2 + Phenylpyruvate  (cytosol)
   Genes: bbay:A4V04_08065 or exm:U719_06275 or vbr:A6E01_16510 or gvh:HMPREF9231_0415 or vow:A9237_17550

9. Prephenate Dehydrogenase, EC 1.3.1.12
   NAD + Prephenate => NADH + CO2 + p-hydroxyphenylpyruvate  (cytosol)
   Genes: gvg:HMPREF0421_21121

10. ANPRT, EC 2.4.2.18
   Anthranilate + PRPP => PPi + H+ + N-5-phosphoribosyl-anthranilate  (cytosol)
   Genes: daa:AKL17_1428

11. Pra Isomerase, EC 5.3.1.24
   N-5-phosphoribosyl-anthranilate <=> 1-(2-carboxyphenylamino)-1-deoxyribulose 5-phosphate  (cytosol)
   Genes: arf:AR1Y2_1678

12. 1-(2-Carboxyphenylamino)-1-Deoxy-D-Ribulose-5-Phosphate Carboxy-Lyase(Cyclizing), EC 4.1.1.48
   1-(2-carboxyphenylamino)-1-deoxyribulose 5-phosphate + H+ => Indoleglycerol phosphate + H2O + CO2  (cytosol)

13. Dahpsyn-Rxn.N, EC 2.5.1.54, 4.1.2.15
   H2O + Phosphoenolpyruvate + D-Erythrose4-phosphate => Phosphate + DAHP  (cytosol)
   Genes: gvh:HMPREF9231_1207

14. 3-Dehydroquinate-Synthase-Rxn.D, EC 4.2.3.4
   DAHP => 5-Dehydroquinate + Phosphate  (cytosol)
   Genes: gvg:HMPREF0421_21086